lane821s003035_bin.1.p (franciscozorrilla/soil_auxo): genome-scale metabolic model of an organism or community that the file does not name
File lane821s003035_bin.1.p.xml in the GitHub repository franciscozorrilla/soil_auxo.
Description: This model was built with CarveMe version 1.5.1

The model has 1761 reactions, 1214 metabolites and 945 genes. Metabolites by compartment: cytosol 786, periplasm 219, extracellular space 209.
The model file names no subsystems; reactions are grouped by the subsystem or pathway that their identifiers have in BiGG, VMH, KEGG or MetaCyc, so a group may be only a fragment of its pathway.

Subsystems (reactions, genes):
- Exchange and demand reactions: 211, 0
- Transport, Inner Membrane: 175, 92
- Transport: 134, 144
- Cofactor and Prosthetic Group Biosynthesis: 105, 110
- Nucleotide Salvage Pathway: 100, 63
- Glycerophospholipid metabolism: 99, 14
- Transport, Outer Membrane Porin: 97, 1
- Alternate Carbon Metabolism: 84, 60
- Inorganic Ion Transport and Metabolism: 43, 27
- Cell Envelope Biosynthesis: 41, 29
- Transport, extracellular: 36, 41
- Murein Recycling: 30, 14
- Membrane Lipid Metabolism: 30, 15
- Arginine and proline metabolism: 29, 39
- Amino acids and related molecules: 26, 21
- Methionine Metabolism: 22, 19
- Transport, Outer Membrane: 21, 1
- Tyrosine, Tryptophan, and Phenylalanine Metabolism: 21, 22
- Purine and Pyrimidine Biosynthesis: 20, 20
- Valine, leucine, and isoleucine metabolism: 19, 18
- Glycolysis / Gluconeogenesis: 19, 32
- Oxidative Phosphorylation: 15, 24
- Nucleotides and nucleic acids: 14, 8
- Cysteine Metabolism: 14, 19
- Carbohydrates and related molecules: 14, 12
- Threonine and Lysine Metabolism: 14, 16
- Nitrogen metabolism: 13, 6
- Lipids: 12, 18
- Folate Metabolism: 12, 12
- Histidine metabolism: 12, 13
- Murein Biosynthesis: 12, 8
- Amino Acid Metabolism: 11, 2
- Pyruvate metabolism: 10, 9
- Citric Acid Cycle: 10, 15
- Glycine and Serine Metabolism: 10, 12
- Pentose phosphate pathway: 10, 8
- Methylglyoxal Metabolism: 8, 7
- Alanine and Aspartate Metabolism: 8, 15
- Phosphate and sulfur: 8, 2
- Alternate Carbon and Nitrogen source, Amines and Polyamines Metabolism: 7, 0
- Anaplerotic Reactions: 7, 9
- Coenzymes and prosthetic groups: 6, 7
- Membrane bioenergetics: 6, 17
- Valine, leucine and isoleucine degradation: 6, 9
- 4 hydroxyphenylacetate catabolism: 5, 1
- Fatty Acid Degradation: 5, 9
- Glycine, serine and threonine metabolism: 5, 3
- Lysine metabolism: 5, 2
- Nucleotide Metabolism: 4, 4
- Butanoate metabolism: 4, 5
- Purine metabolism: 4, 4
- Pyrimidine metabolism: 4, 3
- Glyoxylate Metabolism: 4, 2
- Fatty acid synthesis: 4, 11
- Reactions with no subsystem: 4, 2
- Fructose and mannose metabolism: 3, 3
- Propanoate metabolism: 3, 2
- Glycerolipid metabolism: 3, 4
- Starch and sucrose metabolism: 3, 2
- Transport of unknown mechanism: 3, 0
- Aromatic Compound degradation: 3, 2
- Fatty acid activation: 3, 4
- Fatty Acid Metabolism: 3, 0
- Glutamate metabolism: 3, 4
- Glyoxylate and dicarboxylate metabolism: 3, 4
- 1 2 Propanediol Catabolism: 2, 1
- Lysine biosynthesis: 2, 1
- Vitamins and Cofactor Biosynthesis: 2, 1
- Nucleotides: 2, 1
- Sulfur metabolism: 2, 1
- ATP-driven transport: 2, 6
- ROS Detoxification: 2, 5
- Polyprenyl Metabolism: 2, 0
- Folate biosynthesis: 2, 2
- Riboflavin metabolism: 2, 2
- TCA cycle: 2, 3
- Tyrosine metabolism: 2, 1
- Central Metabolism: 2, 3
- Respiratory chain: 2, 4
- Biomass and maintenance functions: 2, 2
- Cofactor and Prosthetic Group Metabolism: 2, 6
- Ubiquinone and other terpenoid-quinone biosynthesis: 1, 1
- Complex Alcohol Metabolism: 1, 1
- Benzoate degradation: 1, 1
- Carbohydrate Metabolism: 1, 1
- Alternate Carbon, Butanediol Metabolism: 1, 3
- Vitamins & Cofactor Biosynthesis: 1, 0
- Purine metabolism (De novo): 1, 2
- Redox Metabolism: 1, 1
- Lysine degradation: 1, 0
- Phenylalanine, tyrosine and tryptophan biosynthesis: 1, 2
- arsenate detoxification II: 1, 1
- Cellulose Metabolism: 1, 0
- Sulfite metabolism: 1, 1
- Other Amino Acid Metabolism: 1, 1
- Secondary transporters: 1, 0
- Phenylacetyl-CoA pathway: 1, 1
- Alternate Carbon and Nitrogen source, D Amino acids Metabolism: 1, 0
- Energy Metabolism: 1, 3
- Methane metabolism: 1, 2
- Iron uptake and metabolism: 1, 0
- PEP-dependent transporter: 1, 0
- Galactose metabolism: 1, 0
- One carbon pool by folate: 1, 1
- Vitamin B12 and protoheme metabolism: 1, 0
- Lipid Metabolism: 1, 0
- Alternate Carbon, Ascorbate and Aldarate Metabolism: 1, 0
- Glutathione metabolism: 1, 1
- Nitrite metabolism: 1, 1
- Cholesterol metabolism: 1, 0
- Terpenoid backbone biosynthesis: 1, 1
- Fatty acid elongation: 1, 7
- Alternate Carbon: 1, 0
- Cysteine and methionine metabolism: 1, 0
- Inositol Metabolism: 1, 1
- Nicotinate and nicotinamide metabolism: 1, 1
- Channel-type facilitator: 1, 1
- Aromatic Acid Breakdown: 1, 1
- Photorespiration/Glyoxylate Degredation: 1, 1
- Porphyrin and chlorophyll metabolism: 1, 0
- Phenylalanine metabolism: 1, 0
- NAD Metabolism: 1, 2
- Aromatic Compounds Degradation, Phenylacetyl CoA Catabolom: 1, 1
- Translation: 1, 1
- Glycogen and sucrose metabolism: 1, 0
- Oxidoreduction of electron transfer metabolites: 1, 1
- FUM transport: 1, 1
- Thiamin Biosynthesis: 1, 1
- Thiamine metabolism: 1, 2
- Tryptophan metabolism: 1, 2
- Aminosugar metabolism: 1, 1

Biomass reaction Biomass reaction: 0.000223 10-Formyltetrahydrofolate + 0.513689 L-Alanine + 0.000223 S-Adenosyl-L-methionine + 0.295792 L-Arginine + 0.241055 L-Asparagine + 0.241055 L-Aspartate + 54.1248 ATP + 0.005205 Calcium + 0.005205 Chloride + 0.000576 Coenzyme A + 0.0001 Co2+ + 0.133508 CTP + 0.000709 Copper + 0.09158 L-Cysteine + 0.026166 DATP + 0.027017 DCTP + 0.027017 DGTP + 0.026166 DTTP + 0.000223 Flavin adenine dinucleotide oxidized + 0.006715 Fe2+ + 0.007808 Iron (Fe3+) + 0.26316 L-Glutamine + 0.26316 L-Glutamate + 0.612638 Glycine + 0.215096 GTP + 48.6015 H2O + 0.094738 L-Histidine + 0.290529 L-Isoleucine + 0.195193 Potassium + 0.450531 L-Leucine + 0.343161 L-Lysine + 0.153686 L-Methionine + 0.008675 Magnesium + 0.000223 5,10-Methylenetetrahydrofolate + 0.000691 Manganese + 0.0001 Menaquinol 8 + 0.001831 Nicotinamide adenine dinucleotide + 0.000447 Nicotinamide adenine dinucleotide phosphate + 0.185265 L-Phenylalanine + 0.221055 L-Proline + 0.000223 Pyridoxal 5'-phosphate + 0.000223 Riboflavin C17H20N4O6 + 0.215792 L-Serine + 0.004338 Sulfate + 0.000223 5,6,7,8-Tetrahydrofolate + 0.000223 Thiamine diphosphate + 0.253687 L-Threonine + 0.056843 L-Tryptophan + 0.137896 L-Tyrosine + 0.1 Undecaprenyl-diphospho-N-acetylmuramoyl-(N-acetylglucosamine)-L-ala-D-glu-meso-2,6-diaminopimeloyl-D-ala-D-ala + 0.144104 UTP + 0.423162 L-Valine + 0.000341 Zinc => 53.95 ADP + 53.95 H+ + 53.9457 Phosphate + 0.773903 Diphosphate